Vitamin B6 metabolism in Loigolactobacillus coryniformis subsp. coryniformis KCTC 3167 = DSM 20001
Subsystem of Lactobacillus coryniformis subsp. coryniformis KCTC 3167 (Tjmoutinho/Lactobacillus), a genome-scale metabolic model of Loigolactobacillus coryniformis subsp. coryniformis KCTC 3167 = DSM 20001. It holds 7 reactions and 7 genes.
The model file names no subsystems; reactions are grouped by the subsystem or pathway that their identifiers have in BiGG, VMH, KEGG or MetaCyc, so a group may be only a fragment of its pathway.

1. D-erythrose 4-phosphate:NAD+ oxidoreductase, EC 1.2.1.72
   H2O + NAD + D-Erythrose4-phosphate → NADH + 2 H+ + 4-Phosphoerythronate  (cytosol)
   Genes: 913848_._3_._peg_._121

2. ATP:pyridoxal 5'-phosphotransferase, EC 2.7.1.35
   ATP + Pyridoxal ⇌ ADP + Pyridoxal phosphate + H+  (cytosol)
   Genes: (913848_._3_._peg_._1361 or 913848_._3_._peg_._2285) or (913848_._3_._peg_._243 or 913848_._3_._peg_._421)

3. O-Phospho-4-hydroxy-L-threonine phospho-lyase (adding water), EC 4.2.3.1
   H2O + 4-(Phosphonooxy)-threonine → Phosphate + 4-Hydroxy-L-threonine  (cytosol)
   Genes: 913848_._3_._peg_._1965

4. ATP:pyridoxine 5'-phosphotransferase, EC 2.7.1.-, 2.7.1.35
   ATP + Pyridoxol ⇌ ADP + H+ + Pyridoxine phosphate  (cytosol)
   Genes: (913848_._3_._peg_._1361 or 913848_._3_._peg_._2285) or (913848_._3_._peg_._243 or 913848_._3_._peg_._421)

5. ATP:pyridoxal 5'-phosphotransferase, EC 2.7.1.35
   ATP + PM ⇌ ADP + H+ + Pyridoxamine phosphate  (cytosol)
   Genes: (913848_._3_._peg_._1361 or 913848_._3_._peg_._2285) or (913848_._3_._peg_._243 or 913848_._3_._peg_._421)

6. O-Phospho-4-hydroxy-L-threonine:2-oxoglutarate aminotransferase, EC 2.6.1.52
   2-Oxoglutarate + 4-(Phosphonooxy)-threonine ⇌ L-Glutamate + 2-Oxo-3-hydroxy-4-phosphobutanoate  (cytosol)
   Genes: 913848_._3_._peg_._1505

7. Pyridoxal 5-phosphate synthase
   L-Glutamine + Glyceraldehyde3-phosphate + D-Ribulose5-phosphate → 3 H2O + Phosphate + Pyridoxal phosphate + L-Glutamate + H+  (cytosol)